One subsystem of LF_bin_3_pep (JianfengLiu1/Biohydrogen_GEMs_iMeta), a genome-scale metabolic model of an organism or community that the file does not name: 14 reactions and 19 genes.
The model file names no subsystems; reactions are grouped by the subsystem or pathway that their identifiers have in BiGG, VMH, KEGG or MetaCyc, so a group may be only a fragment of its pathway.

1. Enolase, EC 4.2.1.11
   D-Glycerate 2-phosphate ⇌ H2O + Phosphoenolpyruvate  (cytosol)
   Genes: LF_bin_3_GM001566

2. Pyruvate kinase, EC 2.7.1.40
   ADP + H+ + Phosphoenolpyruvate → ATP + Pyruvate  (cytosol)
   Genes: LF_bin_3_GM001222

3. Pyruvate-ferredoxin oxidoreductase, EC 1.2.7.1, 1.2.7.11
   CoA + 2 Oxidized ferredoxin + Pyruvate → Acetyl-CoA + CO2 + 2 Reduced ferredoxin + H+  (cytosol)
   Genes: LF_bin_3_GM001481

4. Glucose-1-phosphatase, EC 3.1.3.10
   D-Glucose 1-phosphate + H2O → D-Glucose + Phosphate  (cytosol)
   Genes: LF_bin_3_GM001573

5. Hexokinase (D-glucose:ATP), EC 2.7.1.1, 2.7.1.2
   ATP + D-Glucose → ADP + D-Glucose 6-phosphate + H+  (cytosol)
   Genes: LF_bin_3_GM001008

6. Glycine-cleavage complex, EC 1.8.1.4
   Dihydrolipolprotein H2S2X + NAD+ → H+ + Lipoylprotein S2X + NADH  (cytosol)
   Genes: LF_bin_3_GM001113 and LF_bin_3_GM001114 and LF_bin_3_GM001115

7. Phosphoglycerate mutase, EC 5.4.2.1, 5.4.2.11, 5.4.2.12
   D-Glycerate 2-phosphate ⇌ 3-Phospho-D-glycerate  (cytosol)
   Genes: LF_bin_3_GM000590 or LF_bin_3_GM000854 or LF_bin_3_GM001567

8. Phosphoglycerate kinase, EC 2.7.2.3
   3-Phospho-D-glycerate + ATP ⇌ 3-Phospho-D-glyceroyl phosphate + ADP  (cytosol)
   Genes: LF_bin_3_GM001492 or LF_bin_3_GM001569

9. Glyceraldehyde-3-phosphate dehydrogenase, EC 1.2.1.12, 1.2.1.59
   Glyceraldehyde 3-phosphate + NAD+ + Phosphate ⇌ 3-Phospho-D-glyceroyl phosphate + H+ + NADH  (cytosol)
   Genes: LF_bin_3_GM000416 or LF_bin_3_GM000462

10. Glyceraldehyde-3-phosphate dehydrogenase (NAD(P)+) (phosphorylating), EC 1.2.1.13, 1.2.1.59
   3-Phospho-D-glyceroyl phosphate + H+ + NADPH → Glyceraldehyde 3-phosphate + NADP+ + Phosphate  (cytosol)
   Genes: LF_bin_3_GM000416 or LF_bin_3_GM000462

11. Fructose-bisphosphate aldolase, EC 4.1.2.13
   D-Fructose 1,6-bisphosphate ⇌ Dihydroxyacetone phosphate + Glyceraldehyde 3-phosphate  (cytosol)
   Genes: LF_bin_3_GM000470

12. Triose-phosphate isomerase, EC 5.3.1.1
   Dihydroxyacetone phosphate ⇌ Glyceraldehyde 3-phosphate  (cytosol)
   Genes: LF_bin_3_GM001568 or LF_bin_3_GM001569

13. Fructose-bisphosphatase, EC 3.1.3.11
   D-Fructose 1,6-bisphosphate + H2O → D-Fructose 6-phosphate + Phosphate  (cytosol)
   Genes: LF_bin_3_GM001484 or LF_bin_3_GM001573

14. Phosphofructokinase, EC 2.7.1.11
   ATP + D-Fructose 6-phosphate → ADP + D-Fructose 1,6-bisphosphate + H+  (cytosol)
   Genes: LF_bin_3_GM000433

Genes: LF_bin_3_GM001566, LF_bin_3_GM000470, LF_bin_3_GM001484, LF_bin_3_GM001573, LF_bin_3_GM000416, LF_bin_3_GM000462, LF_bin_3_GM001113, LF_bin_3_GM001114, LF_bin_3_GM001115, LF_bin_3_GM001008, LF_bin_3_GM000433, LF_bin_3_GM001492, LF_bin_3_GM001569, LF_bin_3_GM000590, LF_bin_3_GM000854, LF_bin_3_GM001567, LF_bin_3_GM001481, LF_bin_3_GM001222, LF_bin_3_GM001568

Subsystem: Glycolysis / Gluconeogenesis